A KEGG organism pathway
Organism: Agaricus bisporus var. bisporus H97 (Eukaryotes > Fungi > Basidiomycetes > Agaricomycetes)
Genes are placed on KEGG's reference pathway by orthology. The organism may not use every step.

[Reactions]
* Ammonia => L-Glutamine. ATP + L-Glutamate + Ammonia <=> ADP + Orthophosphate + L-Glutamine (R00253, EC 6.3.1.2). Catalysed by glutamine synthetase: AGABI2DRAFT_135514 (AGABI2DRAFT135514), AGABI2DRAFT_190294 (AGABI2DRAFT190294).
* L-Glutamate <=> Ammonia. L-Glutamate + NAD+ + H2O <=> 2-Oxoglutarate + Ammonia + NADH + H+ (R00243, EC 1.4.1.2). Catalysed by glutamate dehydrogenase: AGABI2DRAFT_193606 (AGABI2DRAFT193606).
* L-Glutamate <=> Ammonia. L-Glutamate + NADP+ + H2O <=> 2-Oxoglutarate + Ammonia + NADPH + H+ (R00248, EC 1.4.1.4). Catalysed by glutamate dehydrogenase (NADP+): AGABI2DRAFT_194435 (AGABI2DRAFT194435).
* L-Glutamine => L-Glutamate. 2 L-Glutamate + NAD+ <=> L-Glutamine + 2-Oxoglutarate + NADH + H+ (R00093, EC 1.4.1.14). Catalysed by glutamate synthase (NADH): AGABI2DRAFT_176670 (AGABI2DRAFT176670).
* CO2 => HCO3-. HCO3- + H+ <=> CO2 + H2O (R10092, EC 4.2.1.1). Catalysed by carbonic anhydrase: AGABI2DRAFT_197957 (AGABI2DRAFT197957), AGABI2DRAFT_190379 (AGABI2DRAFT190379), AGABI2DRAFT_192223 (AGABI2DRAFT192223).
* HCO3- + Cyanate => Carbamate. Cyanate + H+ + HCO3- <=> CO2 + Carbamate (R03546, EC 4.2.1.104). Catalysed by cyanate lyase: AGABI2DRAFT_191234 (AGABI2DRAFT191234).
* 2-Nitropropane => Nitrite. Ethylnitronate + Oxygen + Reduced FMN <=> Acetaldehyde + Nitrite + FMN + H2O (R00025, EC 1.13.12.16). Catalysed by nitronate monooxygenase: AGABI2DRAFT_136944 (AGABI2DRAFT136944).
* Formamide => Ammonia + Formate. Formamide + H2O <=> Formate + Ammonia (R00524, EC 3.5.1.49). Catalysed by formamidase: AGABI2DRAFT_177041 (AGABI2DRAFT177041).
* Nitrile => Ammonia. Nitrile + 2 H2O <=> Carboxylate + Ammonia (R00540, EC 3.5.5.1). Catalysed by nitrilase: AGABI2DRAFT_186144 (AGABI2DRAFT186144).

Name of this pathway: Nitrogen metabolism - Agaricus bisporus var. bisporus H97
KEGG pathway abv00910
Class: Metabolism > Energy metabolism
